One subsystem of modelKMX_PH20 (edkerk/pcSecYeastSpecies), a genome-scale metabolic model of an organism or community that the file does not name: 21473 reactions and 269 genes (part 68 of 102).
The model file names no subsystems; reactions are grouped by the subsystem or pathway that their identifiers have in BiGG, VMH, KEGG or MetaCyc, so a group may be only a fragment of its pathway.

- KLMA 70313 OG M1 M8 GNG G4 GOG G2 mature[Golgi] [Golgi] -> KLMA_70313_folding [mitochondrial membrane]. KLMA 70313 OG M1 M8 GNG G4 GOG G2 mature transportFromGolgiToOthercompartment, no gene assigned.
- KLMA_70313_folding [mitochondrial membrane] -> r 1035 complex [cytoplasm]. r_1035_complex_formation, no gene assigned.
- KLMA 70339 peptide [cytoplasm] -> KLMA 70339 peptide [mitochondrion]. Importing KLMA_70339 into m, no gene assigned.
- KLMA 70339 subunit [mitochondrion] -> KLMA 70339 subunit [cytoplasm]. export KLMA_70339 subunit from m, no gene assigned.
- 8 ATP [cytoplasm] + 8 H2O [cytoplasm] + KLMA 70354 translocate 3 [cytoplasm] -> 8 H+ [cytoplasm] + 8 ADP [cytoplasm] + 8 phosphate [cytoplasm] + KLMA_70354 [endoplasmic reticulum]. KLMA_70354_Post_translation_PSTA_sec_BIP_NEFS_complex, no gene assigned.
- 8 Ubiquitin for Transfer [cytoplasm] + KLMA_70354_misf_G5 [endoplasmic reticulum] -> 8 Ubiquitin [cytoplasm] + KLMA 70354 misf G6 [cytoplasm]. KLMA_70354_Survaliancecplx formation of misfoled protein_Yos9p_Hrd1p_Hrd3p, no gene assigned.
- H2O [cytoplasm] + GTP [cytoplasm] + KLMA 70354 mature[Golgi] [Golgi] -> H+ [cytoplasm] + phosphate [cytoplasm] + GDP [cytoplasm] + KLMA_70354_folding [cell envelope]. KLMA 70354 mature LDSV Arf1p Sec3p Sec5p Sec6p Sec8p Sec10p Sec15p Exo70p Exo84p Sec4p Chc1p Clc1p, no gene assigned.
- KLMA_70354_folding [cell envelope] -> r 1405 1 fwd complex [cytoplasm]. r_1405_1_fwd_complex_formation, no gene assigned.
- KLMA_70354_folding [cell envelope] -> r 1405 1 rvs complex [cytoplasm]. r_1405_1_rvs_complex_formation, no gene assigned.
- KLMA_70354_folding [cell envelope] -> r 1406 1 fwd complex [cytoplasm]. r_1406_1_fwd_complex_formation, no gene assigned.
- KLMA_70354_folding [cell envelope] -> r 1406 1 rvs complex [cytoplasm]. r_1406_1_rvs_complex_formation, no gene assigned.
- KLMA_70354_folding [cell envelope] -> r 1407 1 fwd complex [cytoplasm]. r_1407_1_fwd_complex_formation, no gene assigned.
- KLMA_70354_folding [cell envelope] -> r 1407 1 rvs complex [cytoplasm]. r_1407_1_rvs_complex_formation, no gene assigned.
- KLMA_70354_folding [cell envelope] -> r 1408 1 fwd complex [cytoplasm]. r_1408_1_fwd_complex_formation, no gene assigned.
- KLMA_70354_folding [cell envelope] -> r 1408 1 rvs complex [cytoplasm]. r_1408_1_rvs_complex_formation, no gene assigned.
- KLMA_70354_folding [cell envelope] -> r 1409 1 fwd complex [cytoplasm]. r_1409_1_fwd_complex_formation, no gene assigned.
- KLMA_70354_folding [cell envelope] -> r 1409 1 rvs complex [cytoplasm]. r_1409_1_rvs_complex_formation, no gene assigned.
- KLMA_70354_folding [cell envelope] -> r 1412 1 fwd complex [cytoplasm]. r_1412_1_fwd_complex_formation, no gene assigned.
- KLMA_70354_folding [cell envelope] -> r 1412 1 rvs complex [cytoplasm]. r_1412_1_rvs_complex_formation, no gene assigned.
- KLMA_70354_folding [cell envelope] -> r 1413 1 fwd complex [cytoplasm]. r_1413_1_fwd_complex_formation, no gene assigned.
- KLMA_70354_folding [cell envelope] -> r 1413 1 rvs complex [cytoplasm]. r_1413_1_rvs_complex_formation, no gene assigned.
- KLMA_70354_folding [cell envelope] -> r 1416 1 fwd complex [cytoplasm]. r_1416_1_fwd_complex_formation, no gene assigned.
- KLMA_70354_folding [cell envelope] -> r 1416 1 rvs complex [cytoplasm]. r_1416_1_rvs_complex_formation, no gene assigned.
- KLMA_70354_folding [cell envelope] -> r 1417 1 fwd complex [cytoplasm]. r_1417_1_fwd_complex_formation, no gene assigned.
- KLMA_70354_folding [cell envelope] -> r 1417 1 rvs complex [cytoplasm]. r_1417_1_rvs_complex_formation, no gene assigned.
- KLMA_70354_folding [cell envelope] -> r 1418 1 fwd complex [cytoplasm]. r_1418_1_fwd_complex_formation, no gene assigned.
- KLMA_70354_folding [cell envelope] -> r 1418 1 rvs complex [cytoplasm]. r_1418_1_rvs_complex_formation, no gene assigned.
- KLMA_70354_folding [cell envelope] -> r 1419 1 fwd complex [cytoplasm]. r_1419_1_fwd_complex_formation, no gene assigned.
- KLMA_70354_folding [cell envelope] -> r 1419 1 rvs complex [cytoplasm]. r_1419_1_rvs_complex_formation, no gene assigned.
- KLMA_70354_folding [cell envelope] -> r 1423 1 fwd complex [cytoplasm]. r_1423_1_fwd_complex_formation, no gene assigned.
- KLMA_70354_folding [cell envelope] -> r 1423 1 rvs complex [cytoplasm]. r_1423_1_rvs_complex_formation, no gene assigned.
- KLMA_70354_folding [cell envelope] -> r 1424 1 fwd complex [cytoplasm]. r_1424_1_fwd_complex_formation, no gene assigned.
- KLMA_70354_folding [cell envelope] -> r 1424 1 rvs complex [cytoplasm]. r_1424_1_rvs_complex_formation, no gene assigned.
- KLMA_70354_folding [cell envelope] -> r 1425 1 fwd complex [cytoplasm]. r_1425_1_fwd_complex_formation, no gene assigned.
- KLMA_70354_folding [cell envelope] -> r 1425 1 rvs complex [cytoplasm]. r_1425_1_rvs_complex_formation, no gene assigned.
- KLMA_70354_folding [cell envelope] -> r 1429 1 fwd complex [cytoplasm]. r_1429_1_fwd_complex_formation, no gene assigned.
- KLMA_70354_folding [cell envelope] -> r 1429 1 rvs complex [cytoplasm]. r_1429_1_rvs_complex_formation, no gene assigned.
- KLMA_70354_folding [cell envelope] -> r 1430 1 fwd complex [cytoplasm]. r_1430_1_fwd_complex_formation, no gene assigned.
- KLMA_70354_folding [cell envelope] -> r 1430 1 rvs complex [cytoplasm]. r_1430_1_rvs_complex_formation, no gene assigned.
- KLMA_70354_folding [cell envelope] -> r 1431 1 fwd complex [cytoplasm]. r_1431_1_fwd_complex_formation, no gene assigned.
- KLMA_70354_folding [cell envelope] -> r 1431 1 rvs complex [cytoplasm]. r_1431_1_rvs_complex_formation, no gene assigned.
- KLMA_70354_folding [cell envelope] -> r 1432 1 fwd complex [cytoplasm]. r_1432_1_fwd_complex_formation, no gene assigned.
- KLMA_70354_folding [cell envelope] -> r 1432 1 rvs complex [cytoplasm]. r_1432_1_rvs_complex_formation, no gene assigned.
- KLMA_70354_folding [cell envelope] -> r 1433 1 fwd complex [cytoplasm]. r_1433_1_fwd_complex_formation, no gene assigned.
- KLMA_70354_folding [cell envelope] -> r 1433 1 rvs complex [cytoplasm]. r_1433_1_rvs_complex_formation, no gene assigned.
- KLMA_70354_folding [cell envelope] -> r 1437 1 fwd complex [cytoplasm]. r_1437_1_fwd_complex_formation, no gene assigned.
- KLMA_70354_folding [cell envelope] -> r 1437 1 rvs complex [cytoplasm]. r_1437_1_rvs_complex_formation, no gene assigned.
- KLMA_70354_folding [cell envelope] -> r 1442 1 fwd complex [cytoplasm]. r_1442_1_fwd_complex_formation, no gene assigned.
- KLMA_70354_folding [cell envelope] -> r 1442 1 rvs complex [cytoplasm]. r_1442_1_rvs_complex_formation, no gene assigned.
- KLMA_70354_folding [cell envelope] -> r 1444 1 fwd complex [cytoplasm]. r_1444_1_fwd_complex_formation, no gene assigned.
- KLMA_70354_folding [cell envelope] -> r 1444 1 rvs complex [cytoplasm]. r_1444_1_rvs_complex_formation, no gene assigned.
- KLMA_70354_folding [cell envelope] -> r 1445 1 fwd complex [cytoplasm]. r_1445_1_fwd_complex_formation, no gene assigned.
- KLMA_70354_folding [cell envelope] -> r 1445 1 rvs complex [cytoplasm]. r_1445_1_rvs_complex_formation, no gene assigned.
- KLMA_70354_folding [cell envelope] -> r 1452 1 fwd complex [cytoplasm]. r_1452_1_fwd_complex_formation, no gene assigned.
- KLMA_70354_folding [cell envelope] -> r 1452 1 rvs complex [cytoplasm]. r_1452_1_rvs_complex_formation, no gene assigned.
- KLMA_70354_folding [cell envelope] -> r 1455 1 fwd complex [cytoplasm]. r_1455_1_fwd_complex_formation, no gene assigned.
- KLMA_70354_folding [cell envelope] -> r 1455 1 rvs complex [cytoplasm]. r_1455_1_rvs_complex_formation, no gene assigned.
- KLMA 70359 peptide [cytoplasm] -> KLMA 70359 peptide [mitochondrion]. Importing KLMA_70359 into m, no gene assigned.
- KLMA 70359 subunit [mitochondrion] -> KLMA 70359 subunit [cytoplasm]. export KLMA_70359 subunit from m, no gene assigned.
- H2O [cytoplasm] + KLMA 70377 translocate 3 [cytoplasm] -> KLMA_70377 [endoplasmic reticulum] + KLMA_70377_sp [endoplasmic reticulum]. KLMA_70377 Signal peptidase, no gene assigned.
- 3 Glucose(3)Mannose(9)GlucoseNAc(2)-PP-dolichol [endoplasmic reticulum] + KLMA_70377 [endoplasmic reticulum] -> 3 dolichyl phosphate[endoplasmic reticulum] + KLMA_70377_G3M9 [endoplasmic reticulum]. KLMA_70377_ERNG_NG_OSTC_complex ER N-glycosylation, no gene assigned.
- KLMA_70377_sp [endoplasmic reticulum] -> KLMA 70377 sp [cytoplasm]. KLMA_70377_export sp to cytosol, no gene assigned.
- 8 Ubiquitin for Transfer [cytoplasm] + KLMA_70377_M9_misf_G5 [endoplasmic reticulum] -> 8 Ubiquitin [cytoplasm] + KLMA 70377 M9 misf G6 [cytoplasm]. KLMA 70377 M9 ERADM sec Sbh1p Sss1p Ssh1p Cdc48p Ubx2p Ufd1p Npl4p complex, no gene assigned.
- KLMA 70377 M9 misf G6 [cytoplasm] -> 6 N-acetyl-alpha-D-glucosamine 1-phosphate [cytoplasm] + 21 D-mannose [endoplasmic reticulum] + KLMA 70377 misfolding [cytoplasm]. KLMA 70377 M9 ERAD sec Dsk2p Rad23p Png1p Uba1p complex, no gene assigned.
- 2 H2O [cytoplasm] + 2 GTP [cytoplasm] + KLMA 70377 M8 GNG G4 mature[Golgi] [Golgi] -> 2 H+ [cytoplasm] + 2 phosphate [cytoplasm] + 2 GDP [cytoplasm] + KLMA 70377 M8 GNG G4 mature COPI G1 [cytoplasm]. KLMA 70377 M8 GNG G4 mature GLER COPI formation Arf1p Gea1p Gea2p Rer1p Erd2p Cop1p Sec26p Sec27p Sec21p Ret2p Sec28p Ret3p, no gene assigned.
- KLMA 70377 M8 GNG G4 mature COPI G1 [cytoplasm] -> KLMA_70377_mature [endoplasmic reticulum]. KLMA 70377 M8 GNG G4 mature GLER COPI uncoating and fission Rer1p Ret2p Cop1p Sec27p Sec21p Bet1p, no gene assigned.
- 16 ATP [cytoplasm] + 16 H2O [cytoplasm] + KLMA 70381 translocate 3 [cytoplasm] -> 16 H+ [cytoplasm] + 16 ADP [cytoplasm] + 16 phosphate [cytoplasm] + KLMA_70381 [endoplasmic reticulum]. KLMA_70381_Post_translation_PSTA_sec_BIP_NEFS_complex, no gene assigned.
- 8 Ubiquitin for Transfer [cytoplasm] + KLMA_70381_misf_G5 [endoplasmic reticulum] -> 8 Ubiquitin [cytoplasm] + KLMA 70381 misf G6 [cytoplasm]. KLMA_70381_Survaliancecplx formation of misfoled protein_Yos9p_Hrd1p_Hrd3p, no gene assigned.
- H2O [cytoplasm] + GTP [cytoplasm] + KLMA 70381 mature[Golgi] [Golgi] -> H+ [cytoplasm] + phosphate [cytoplasm] + GDP [cytoplasm] + KLMA_70381_folding [cell envelope]. KLMA 70381 mature LDSV Arf1p Sec3p Sec5p Sec6p Sec8p Sec10p Sec15p Exo70p Exo84p Sec4p Chc1p Clc1p, no gene assigned.
- KLMA_70381_folding [cell envelope] -> r 1365 21 complex [cytoplasm]. r_1365_21_complex_formation, no gene assigned.
- 16 ATP [cytoplasm] + 16 H2O [cytoplasm] + KLMA 70382 translocate 3 [cytoplasm] -> 16 H+ [cytoplasm] + 16 ADP [cytoplasm] + 16 phosphate [cytoplasm] + KLMA_70382 [endoplasmic reticulum]. KLMA_70382_Post_translation_PSTA_sec_BIP_NEFS_complex, no gene assigned.
- 8 Ubiquitin for Transfer [cytoplasm] + KLMA_70382_misf_G5 [endoplasmic reticulum] -> 8 Ubiquitin [cytoplasm] + KLMA 70382 misf G6 [cytoplasm]. KLMA_70382_Survaliancecplx formation of misfoled protein_Yos9p_Hrd1p_Hrd3p, no gene assigned.
- H2O [cytoplasm] + GTP [cytoplasm] + KLMA 70382 mature[Golgi] [Golgi] -> H+ [cytoplasm] + phosphate [cytoplasm] + GDP [cytoplasm] + KLMA_70382_folding [cell envelope]. KLMA 70382 mature LDSV Arf1p Sec3p Sec5p Sec6p Sec8p Sec10p Sec15p Exo70p Exo84p Sec4p Chc1p Clc1p, no gene assigned.
- KLMA_70382_folding [cell envelope] -> r 1365 22 complex [cytoplasm]. r_1365_22_complex_formation, no gene assigned.
- 16 ATP [cytoplasm] + 16 H2O [cytoplasm] + KLMA 70383 translocate 3 [cytoplasm] -> 16 H+ [cytoplasm] + 16 ADP [cytoplasm] + 16 phosphate [cytoplasm] + KLMA_70383 [endoplasmic reticulum]. KLMA_70383_Post_translation_PSTA_sec_BIP_NEFS_complex, no gene assigned.
- 8 Ubiquitin for Transfer [cytoplasm] + KLMA_70383_misf_G5 [endoplasmic reticulum] -> 8 Ubiquitin [cytoplasm] + KLMA 70383 misf G6 [cytoplasm]. KLMA_70383_Survaliancecplx formation of misfoled protein_Yos9p_Hrd1p_Hrd3p, no gene assigned.
- H2O [cytoplasm] + GTP [cytoplasm] + KLMA 70383 mature[Golgi] [Golgi] -> H+ [cytoplasm] + phosphate [cytoplasm] + GDP [cytoplasm] + KLMA_70383_folding [cell envelope]. KLMA 70383 mature LDSV Arf1p Sec3p Sec5p Sec6p Sec8p Sec10p Sec15p Exo70p Exo84p Sec4p Chc1p Clc1p, no gene assigned.
- KLMA_70383_folding [cell envelope] -> r 1365 23 complex [cytoplasm]. r_1365_23_complex_formation, no gene assigned.
- 14 ATP [cytoplasm] + 14 H2O [cytoplasm] + KLMA 70384 translocate 3 [cytoplasm] -> 14 H+ [cytoplasm] + 14 ADP [cytoplasm] + 14 phosphate [cytoplasm] + KLMA_70384 [endoplasmic reticulum]. KLMA_70384_Post_translation_PSTA_sec_BIP_NEFS_complex, no gene assigned.
- 8 Ubiquitin for Transfer [cytoplasm] + KLMA_70384_misf_G5 [endoplasmic reticulum] -> 8 Ubiquitin [cytoplasm] + KLMA 70384 misf G6 [cytoplasm]. KLMA_70384_Survaliancecplx formation of misfoled protein_Yos9p_Hrd1p_Hrd3p, no gene assigned.
- H2O [cytoplasm] + GTP [cytoplasm] + KLMA 70384 mature[Golgi] [Golgi] -> H+ [cytoplasm] + phosphate [cytoplasm] + GDP [cytoplasm] + KLMA_70384_folding [cell envelope]. KLMA 70384 mature LDSV Arf1p Sec3p Sec5p Sec6p Sec8p Sec10p Sec15p Exo70p Exo84p Sec4p Chc1p Clc1p, no gene assigned.
- KLMA_70384_folding [cell envelope] -> r 1318 27 complex [cytoplasm]. r_1318_27_complex_formation, no gene assigned.
- KLMA_70384_folding [cell envelope] -> r 1319 27 fwd complex [cytoplasm]. r_1319_27_fwd_complex_formation, no gene assigned.
- KLMA_70384_folding [cell envelope] -> r 1319 27 rvs complex [cytoplasm]. r_1319_27_rvs_complex_formation, no gene assigned.
- KLMA_70384_folding [cell envelope] -> r 1327 27 complex [cytoplasm]. r_1327_27_complex_formation, no gene assigned.
- KLMA_70384_folding [cell envelope] -> r 1330 27 complex [cytoplasm]. r_1330_27_complex_formation, no gene assigned.
- KLMA_70384_folding [cell envelope] -> r 1332 22 complex [cytoplasm]. r_1332_22_complex_formation, no gene assigned.
- KLMA_70384_folding [cell envelope] -> r 1342 27 complex [cytoplasm]. r_1342_27_complex_formation, no gene assigned.
- KLMA_70384_folding [cell envelope] -> r 1345 21 complex [cytoplasm]. r_1345_21_complex_formation, no gene assigned.
- KLMA_70384_folding [cell envelope] -> r 1348 2 complex [cytoplasm]. r_1348_2_complex_formation, no gene assigned.
- KLMA_70384_folding [cell envelope] -> r 1354 28 complex [cytoplasm]. r_1354_28_complex_formation, no gene assigned.
- KLMA_70384_folding [cell envelope] -> r 1356 26 complex [cytoplasm]. r_1356_26_complex_formation, no gene assigned.
- KLMA_70384_folding [cell envelope] -> r 1357 29 complex [cytoplasm]. r_1357_29_complex_formation, no gene assigned.
- KLMA_70384_folding [cell envelope] -> r 1361 28 complex [cytoplasm]. r_1361_28_complex_formation, no gene assigned.
- KLMA_70384_folding [cell envelope] -> r 1363 29 complex [cytoplasm]. r_1363_29_complex_formation, no gene assigned.
- KLMA_70384_folding [cell envelope] -> r 1364 27 complex [cytoplasm]. r_1364_27_complex_formation, no gene assigned.
- KLMA_70384_folding [cell envelope] -> r 1365 31 complex [cytoplasm]. r_1365_31_complex_formation, no gene assigned.
- KLMA_70384_folding [cell envelope] -> r 1367 29 complex [cytoplasm]. r_1367_29_complex_formation, no gene assigned.
- KLMA_70384_folding [cell envelope] -> r 1368 27 complex [cytoplasm]. r_1368_27_complex_formation, no gene assigned.
- KLMA_70384_folding [cell envelope] -> r 1369 28 complex [cytoplasm]. r_1369_28_complex_formation, no gene assigned.
- KLMA_70384_folding [cell envelope] -> r 1371 28 complex [cytoplasm]. r_1371_28_complex_formation, no gene assigned.
- KLMA_70384_folding [cell envelope] -> r 1373 28 complex [cytoplasm]. r_1373_28_complex_formation, no gene assigned.
- KLMA_70384_folding [cell envelope] -> r 1374 27 complex [cytoplasm]. r_1374_27_complex_formation, no gene assigned.
- KLMA_70384_folding [cell envelope] -> r 1375 28 complex [cytoplasm]. r_1375_28_complex_formation, no gene assigned.
- KLMA_70384_folding [cell envelope] -> r 1376 27 complex [cytoplasm]. r_1376_27_complex_formation, no gene assigned.
- KLMA_70384_folding [cell envelope] -> r 1377 29 complex [cytoplasm]. r_1377_29_complex_formation, no gene assigned.
- KLMA_70384_folding [cell envelope] -> r 1378 29 complex [cytoplasm]. r_1378_29_complex_formation, no gene assigned.
- KLMA_70384_folding [cell envelope] -> r 1379 28 complex [cytoplasm]. r_1379_28_complex_formation, no gene assigned.
- KLMA_70384_folding [cell envelope] -> r 1394 10 fwd complex [cytoplasm]. r_1394_10_fwd_complex_formation, no gene assigned.
- KLMA_70384_folding [cell envelope] -> r 1394 10 rvs complex [cytoplasm]. r_1394_10_rvs_complex_formation, no gene assigned.
- KLMA_70384_folding [cell envelope] -> r 1401 27 complex [cytoplasm]. r_1401_27_complex_formation, no gene assigned.
- KLMA_70384_folding [cell envelope] -> r 1402 27 complex [cytoplasm]. r_1402_27_complex_formation, no gene assigned.
- KLMA_70384_folding [cell envelope] -> r 1403 27 complex [cytoplasm]. r_1403_27_complex_formation, no gene assigned.
- KLMA_70384_folding [cell envelope] -> r 1559 27 complex [cytoplasm]. r_1559_27_complex_formation, no gene assigned.
- KLMA_70384_folding [cell envelope] -> r 1560 27 complex [cytoplasm]. r_1560_27_complex_formation, no gene assigned.
- KLMA 70424 peptide [cytoplasm] -> KLMA_70424_peptide [vacuolar membrane]. Importing KLMA_70424 into vm, no gene assigned.
- KLMA_70424_subunit [vacuolar membrane] -> KLMA 70424 subunit [cytoplasm]. export KLMA_70424 subunit from vm, no gene assigned.
- KLMA 70426 peptide [cytoplasm] -> KLMA 70426 peptide [peroxisome]. Importing KLMA_70426 into p, no gene assigned.
- KLMA 70426 subunit [peroxisome] -> KLMA 70426 subunit [cytoplasm]. export KLMA_70426 subunit from p, no gene assigned.
- H2O [cytoplasm] + KLMA 70427 translocate 3 [cytoplasm] -> KLMA_70427 [endoplasmic reticulum] + KLMA_70427_sp [endoplasmic reticulum]. KLMA_70427 Signal peptidase, no gene assigned.
- 3 Glucose(3)Mannose(9)GlucoseNAc(2)-PP-dolichol [endoplasmic reticulum] + KLMA_70427 [endoplasmic reticulum] -> 3 dolichyl phosphate[endoplasmic reticulum] + KLMA_70427_G3M9 [endoplasmic reticulum]. KLMA_70427_ERNG_NG_OSTC_complex ER N-glycosylation, no gene assigned.
- KLMA_70427_sp [endoplasmic reticulum] -> KLMA 70427 sp [cytoplasm]. KLMA_70427_export sp to cytosol, no gene assigned.
- 8 Ubiquitin for Transfer [cytoplasm] + KLMA_70427_M9_misf_G5 [endoplasmic reticulum] -> 8 Ubiquitin [cytoplasm] + KLMA 70427 M9 misf G6 [cytoplasm]. KLMA_70427_M9_Survaliancecplx formation of misfoled protein_Yos9p_Hrd1p_Hrd3p, no gene assigned.
- KLMA 70427 M9 misf G6 [cytoplasm] -> 6 N-acetyl-alpha-D-glucosamine 1-phosphate [cytoplasm] + 21 D-mannose [endoplasmic reticulum] + KLMA 70427 misfolding [cytoplasm]. KLMA 70427 M9 ERAD sec Dsk2p Rad23p Png1p Uba1p complex, no gene assigned.
- KLMA 70429 peptide [cytoplasm] -> KLMA 70429 peptide [mitochondrion]. Importing KLMA_70429 into m, no gene assigned.
- KLMA 70429 subunit [mitochondrion] -> KLMA 70429 subunit [cytoplasm]. export KLMA_70429 subunit from m, no gene assigned.
- 18 ATP [cytoplasm] + 18 H2O [cytoplasm] + KLMA 70436 translocate 3 [cytoplasm] -> 18 H+ [cytoplasm] + 18 ADP [cytoplasm] + 18 phosphate [cytoplasm] + KLMA_70436 [endoplasmic reticulum]. KLMA_70436_Post_translation_PSTA_sec_BIP_NEFS_complex, no gene assigned.
- 8 Ubiquitin for Transfer [cytoplasm] + KLMA_70436_misf_G5 [endoplasmic reticulum] -> 8 Ubiquitin [cytoplasm] + KLMA 70436 misf G6 [cytoplasm]. KLMA_70436_Survaliancecplx formation of misfoled protein_Yos9p_Hrd1p_Hrd3p, no gene assigned.
- H2O [cytoplasm] + GTP [cytoplasm] + KLMA 70436 mature[Golgi] [Golgi] -> H+ [cytoplasm] + phosphate [cytoplasm] + GDP [cytoplasm] + KLMA_70436_folding [cell envelope]. KLMA 70436 mature LDSV Arf1p Sec3p Sec5p Sec6p Sec8p Sec10p Sec15p Exo70p Exo84p Sec4p Chc1p Clc1p, no gene assigned.
- KLMA_70436_folding [cell envelope] -> r 1393 1 complex [cytoplasm]. r_1393_1_complex_formation, no gene assigned.
- KLMA_70436_folding [cell envelope] -> r 1427 1 fwd complex [cytoplasm]. r_1427_1_fwd_complex_formation, no gene assigned.
- KLMA_70436_folding [cell envelope] -> r 1427 1 rvs complex [cytoplasm]. r_1427_1_rvs_complex_formation, no gene assigned.
- KLMA_70436_folding [cell envelope] -> r 1443 1 fwd complex [cytoplasm]. r_1443_1_fwd_complex_formation, no gene assigned.
- KLMA_70436_folding [cell envelope] -> r 1443 1 rvs complex [cytoplasm]. r_1443_1_rvs_complex_formation, no gene assigned.
- KLMA 70443 peptide [cytoplasm] -> KLMA 70443 peptide [mitochondrion]. Importing KLMA_70443 into m, no gene assigned.
- KLMA 70443 subunit [mitochondrion] -> KLMA 70443 subunit [cytoplasm]. export KLMA_70443 subunit from m, no gene assigned.
- KLMA 70444 peptide [cytoplasm] -> KLMA 70444 peptide [mitochondrion]. Importing KLMA_70444 into m, no gene assigned.
- KLMA 70444 subunit [mitochondrion] -> KLMA 70444 subunit [cytoplasm]. export KLMA_70444 subunit from m, no gene assigned.
- KLMA 70448 peptide [cytoplasm] -> KLMA 70448 peptide [nucleus]. Importing KLMA_70448 into n, no gene assigned.
- KLMA 70448 subunit [nucleus] -> KLMA 70448 subunit [cytoplasm]. export KLMA_70448 subunit from n, no gene assigned.
- 7 ATP [cytoplasm] + 7 H2O [cytoplasm] + KLMA 70455 translocate 3 [cytoplasm] -> 7 H+ [cytoplasm] + 7 ADP [cytoplasm] + 7 phosphate [cytoplasm] + KLMA_70455 [endoplasmic reticulum]. KLMA_70455_Post_translation_PSTA_sec_BIP_NEFS_complex, no gene assigned.
- 8 Ubiquitin for Transfer [cytoplasm] + KLMA_70455_misf_G5 [endoplasmic reticulum] -> 8 Ubiquitin [cytoplasm] + KLMA 70455 misf G6 [cytoplasm]. KLMA_70455_Survaliancecplx formation of misfoled protein_Yos9p_Hrd1p_Hrd3p, no gene assigned.
- H2O [cytoplasm] + GTP [cytoplasm] + KLMA 70455 mature[Golgi] [Golgi] -> H+ [cytoplasm] + phosphate [cytoplasm] + GDP [cytoplasm] + KLMA_70455_folding [cell envelope]. KLMA 70455 mature LDSV Arf1p Sec3p Sec5p Sec6p Sec8p Sec10p Sec15p Exo70p Exo84p Sec4p Chc1p Clc1p, no gene assigned.
- KLMA_70455_folding [cell envelope] -> r 1554 3 fwd complex [cytoplasm]. r_1554_3_fwd_complex_formation, no gene assigned.
- KLMA_70455_folding [cell envelope] -> r 1554 3 rvs complex [cytoplasm]. r_1554_3_rvs_complex_formation, no gene assigned.
- KLMA_70455_folding [cell envelope] -> r 1563 3 fwd complex [cytoplasm]. r_1563_3_fwd_complex_formation, no gene assigned.
- KLMA_70455_folding [cell envelope] -> r 1563 3 rvs complex [cytoplasm]. r_1563_3_rvs_complex_formation, no gene assigned.
- H2O [cytoplasm] + KLMA 70456 translocate 3 [cytoplasm] -> KLMA_70456 [endoplasmic reticulum] + KLMA_70456_sp [endoplasmic reticulum]. KLMA_70456 Signal peptidase, no gene assigned.
- 5 Glucose(3)Mannose(9)GlucoseNAc(2)-PP-dolichol [endoplasmic reticulum] + KLMA_70456 [endoplasmic reticulum] -> 5 dolichyl phosphate[endoplasmic reticulum] + KLMA_70456_G3M9 [endoplasmic reticulum]. KLMA_70456_ERNG_NG_OSTC_complex ER N-glycosylation, no gene assigned.
- KLMA_70456_sp [endoplasmic reticulum] -> KLMA 70456 sp [cytoplasm]. KLMA_70456_export sp to cytosol, no gene assigned.
- 8 Ubiquitin for Transfer [cytoplasm] + KLMA_70456_M9_misf_G5 [endoplasmic reticulum] -> 8 Ubiquitin [cytoplasm] + KLMA 70456 M9 misf G6 [cytoplasm]. KLMA_70456_M9_Survaliancecplx formation of misfoled protein_Yos9p_Hrd1p_Hrd3p, no gene assigned.
- KLMA 70456 M9 misf G6 [cytoplasm] -> 10 N-acetyl-alpha-D-glucosamine 1-phosphate [cytoplasm] + 35 D-mannose [endoplasmic reticulum] + KLMA 70456 misfolding [cytoplasm]. KLMA 70456 M9 ERAD sec Dsk2p Rad23p Png1p Uba1p complex, no gene assigned.
- H2O [cytoplasm] + GTP [cytoplasm] + KLMA 70456 M8 GNG G4 mature[Golgi] [Golgi] -> H+ [cytoplasm] + phosphate [cytoplasm] + GDP [cytoplasm] + KLMA_70456_folding [cell envelope]. KLMA 70456 M8 GNG G4 mature LDSV Arf1p Sec3p Sec5p Sec6p Sec8p Sec10p Sec15p Exo70p Exo84p Sec4p Chc1p Clc1p, no gene assigned.
- KLMA_70456_folding [cell envelope] -> r 1176 4 fwd complex [cytoplasm]. r_1176_4_fwd_complex_formation, no gene assigned.
- KLMA_70456_folding [cell envelope] -> r 1176 4 rvs complex [cytoplasm]. r_1176_4_rvs_complex_formation, no gene assigned.
- H2O [cytoplasm] + KLMA 70459 translocate 3 [cytoplasm] -> KLMA_70459 [endoplasmic reticulum] + KLMA_70459_sp [endoplasmic reticulum]. KLMA_70459 Signal peptidase, no gene assigned.
- KLMA_70459_sp [endoplasmic reticulum] -> KLMA 70459 sp [cytoplasm]. KLMA_70459_export sp to cytosol, no gene assigned.
- 8 Ubiquitin for Transfer [cytoplasm] + KLMA_70459_misf_G5 [endoplasmic reticulum] -> 8 Ubiquitin [cytoplasm] + KLMA 70459 misf G6 [cytoplasm]. KLMA_70459_Survaliancecplx formation of misfoled protein_Yos9p_Hrd1p_Hrd3p, no gene assigned.
- H2O [cytoplasm] + GTP [cytoplasm] + KLMA 70459 mature[Golgi] [Golgi] -> H+ [cytoplasm] + phosphate [cytoplasm] + GDP [cytoplasm] + KLMA_70459_folding [cell envelope]. KLMA 70459 mature LDSV Arf1p Sec3p Sec5p Sec6p Sec8p Sec10p Sec15p Exo70p Exo84p Sec4p Chc1p Clc1p, no gene assigned.
- KLMA_70459_folding [cell envelope] -> r 1389 5 fwd complex [cytoplasm]. r_1389_5_fwd_complex_formation, no gene assigned.
- KLMA_70459_folding [cell envelope] -> r 1389 5 rvs complex [cytoplasm]. r_1389_5_rvs_complex_formation, no gene assigned.
- KLMA_70459_folding [cell envelope] -> r 1703 4 complex [cytoplasm]. r_1703_4_complex_formation, no gene assigned.
- 13 ATP [cytoplasm] + 13 H2O [cytoplasm] + KLMA 70462 translocate 3 [cytoplasm] -> 13 H+ [cytoplasm] + 13 ADP [cytoplasm] + 13 phosphate [cytoplasm] + KLMA_70462 [endoplasmic reticulum]. KLMA_70462_Post_translation_PSTA_sec_BIP_NEFS_complex, no gene assigned.
- 8 Ubiquitin for Transfer [cytoplasm] + KLMA_70462_misf_G5 [endoplasmic reticulum] -> 8 Ubiquitin [cytoplasm] + KLMA 70462 misf G6 [cytoplasm]. KLMA_70462_Survaliancecplx formation of misfoled protein_Yos9p_Hrd1p_Hrd3p, no gene assigned.
- H2O [cytoplasm] + GTP [cytoplasm] + KLMA 70462 mature[Golgi] [Golgi] -> H+ [cytoplasm] + phosphate [cytoplasm] + GDP [cytoplasm] + KLMA_70462_folding [cell envelope]. KLMA 70462 mature LDSV Arf1p Sec3p Sec5p Sec6p Sec8p Sec10p Sec15p Exo70p Exo84p Sec4p Chc1p Clc1p, no gene assigned.
- KLMA_70462_folding [cell envelope] -> r 1320 4 complex [cytoplasm]. r_1320_4_complex_formation, no gene assigned.
- KLMA_70462_folding [cell envelope] -> r 1329 4 complex [cytoplasm]. r_1329_4_complex_formation, no gene assigned.
- KLMA_70462_folding [cell envelope] -> r 1351 4 complex [cytoplasm]. r_1351_4_complex_formation, no gene assigned.
- KLMA_70462_folding [cell envelope] -> r 1386 4 complex [cytoplasm]. r_1386_4_complex_formation, no gene assigned.
- KLMA_70462_folding [cell envelope] -> r 1387 4 complex [cytoplasm]. r_1387_4_complex_formation, no gene assigned.
- H2O [cytoplasm] + KLMA 80005 translocate 3 [cytoplasm] -> KLMA_80005 [endoplasmic reticulum] + KLMA_80005_sp [endoplasmic reticulum]. KLMA_80005 Signal peptidase, no gene assigned.
- Glucose(3)Mannose(9)GlucoseNAc(2)-PP-dolichol [endoplasmic reticulum] + KLMA_80005 [endoplasmic reticulum] -> dolichyl phosphate[endoplasmic reticulum] + KLMA_80005_G3M9 [endoplasmic reticulum]. KLMA_80005_ERNG_NG_OSTC_complex ER N-glycosylation, no gene assigned.
- KLMA_80005_sp [endoplasmic reticulum] -> KLMA 80005 sp [cytoplasm]. KLMA_80005_export sp to cytosol, no gene assigned.
- 8 Ubiquitin for Transfer [cytoplasm] + KLMA_80005_M9_misf_G5 [endoplasmic reticulum] -> 8 Ubiquitin [cytoplasm] + KLMA 80005 M9 misf G6 [cytoplasm]. KLMA_80005_M9_Survaliancecplx formation of misfoled protein_Yos9p_Hrd1p_Hrd3p, no gene assigned.
- KLMA 80005 M9 misf G6 [cytoplasm] -> 2 N-acetyl-alpha-D-glucosamine 1-phosphate [cytoplasm] + 7 D-mannose [endoplasmic reticulum] + KLMA 80005 misfolding [cytoplasm]. KLMA 80005 M9 ERAD sec Dsk2p Rad23p Png1p Uba1p complex, no gene assigned.
- H2O [cytoplasm] + GTP [cytoplasm] + KLMA 80005 M8 GNG G4 mature[Golgi] [Golgi] -> H+ [cytoplasm] + phosphate [cytoplasm] + GDP [cytoplasm] + KLMA_80005_folding [cell envelope]. KLMA 80005 M8 GNG G4 mature LDSV Arf1p Sec3p Sec5p Sec6p Sec8p Sec10p Sec15p Exo70p Exo84p Sec4p Chc1p Clc1p, no gene assigned.
- KLMA_80005_folding [cell envelope] -> r 1321 17 fwd complex [cytoplasm]. r_1321_17_fwd_complex_formation, no gene assigned.
- KLMA_80005_folding [cell envelope] -> r 1321 17 rvs complex [cytoplasm]. r_1321_17_rvs_complex_formation, no gene assigned.
- KLMA_80005_folding [cell envelope] -> r 1323 17 fwd complex [cytoplasm]. r_1323_17_fwd_complex_formation, no gene assigned.
- KLMA_80005_folding [cell envelope] -> r 1323 17 rvs complex [cytoplasm]. r_1323_17_rvs_complex_formation, no gene assigned.
- KLMA_80005_folding [cell envelope] -> r 1324 17 fwd complex [cytoplasm]. r_1324_17_fwd_complex_formation, no gene assigned.
- KLMA_80005_folding [cell envelope] -> r 1324 17 rvs complex [cytoplasm]. r_1324_17_rvs_complex_formation, no gene assigned.
- KLMA_80005_folding [cell envelope] -> r 1331 17 fwd complex [cytoplasm]. r_1331_17_fwd_complex_formation, no gene assigned.
- KLMA_80005_folding [cell envelope] -> r 1331 17 rvs complex [cytoplasm]. r_1331_17_rvs_complex_formation, no gene assigned.
- KLMA_80005_folding [cell envelope] -> r 1334 17 fwd complex [cytoplasm]. r_1334_17_fwd_complex_formation, no gene assigned.
- KLMA_80005_folding [cell envelope] -> r 1334 17 rvs complex [cytoplasm]. r_1334_17_rvs_complex_formation, no gene assigned.
- KLMA_80005_folding [cell envelope] -> r 1335 17 fwd complex [cytoplasm]. r_1335_17_fwd_complex_formation, no gene assigned.
- KLMA_80005_folding [cell envelope] -> r 1335 17 rvs complex [cytoplasm]. r_1335_17_rvs_complex_formation, no gene assigned.
- KLMA_80005_folding [cell envelope] -> r 1336 17 fwd complex [cytoplasm]. r_1336_17_fwd_complex_formation, no gene assigned.
- KLMA_80005_folding [cell envelope] -> r 1336 17 rvs complex [cytoplasm]. r_1336_17_rvs_complex_formation, no gene assigned.
- KLMA_80005_folding [cell envelope] -> r 1337 17 fwd complex [cytoplasm]. r_1337_17_fwd_complex_formation, no gene assigned.
- KLMA_80005_folding [cell envelope] -> r 1337 17 rvs complex [cytoplasm]. r_1337_17_rvs_complex_formation, no gene assigned.
- KLMA_80005_folding [cell envelope] -> r 1338 17 fwd complex [cytoplasm]. r_1338_17_fwd_complex_formation, no gene assigned.
- KLMA_80005_folding [cell envelope] -> r 1338 17 rvs complex [cytoplasm]. r_1338_17_rvs_complex_formation, no gene assigned.
- KLMA_80005_folding [cell envelope] -> r 1339 17 fwd complex [cytoplasm]. r_1339_17_fwd_complex_formation, no gene assigned.
- KLMA_80005_folding [cell envelope] -> r 1339 17 rvs complex [cytoplasm]. r_1339_17_rvs_complex_formation, no gene assigned.
- KLMA_80005_folding [cell envelope] -> r 1343 17 fwd complex [cytoplasm]. r_1343_17_fwd_complex_formation, no gene assigned.
- KLMA_80005_folding [cell envelope] -> r 1343 17 rvs complex [cytoplasm]. r_1343_17_rvs_complex_formation, no gene assigned.
- KLMA_80005_folding [cell envelope] -> r 1344 17 fwd complex [cytoplasm]. r_1344_17_fwd_complex_formation, no gene assigned.
- KLMA_80005_folding [cell envelope] -> r 1344 17 rvs complex [cytoplasm]. r_1344_17_rvs_complex_formation, no gene assigned.
- KLMA_80005_folding [cell envelope] -> r 1350 17 fwd complex [cytoplasm]. r_1350_17_fwd_complex_formation, no gene assigned.
- KLMA_80005_folding [cell envelope] -> r 1350 17 rvs complex [cytoplasm]. r_1350_17_rvs_complex_formation, no gene assigned.
- KLMA_80005_folding [cell envelope] -> r 1355 17 fwd complex [cytoplasm]. r_1355_17_fwd_complex_formation, no gene assigned.
- KLMA_80005_folding [cell envelope] -> r 1355 17 rvs complex [cytoplasm]. r_1355_17_rvs_complex_formation, no gene assigned.
- KLMA_80005_folding [cell envelope] -> r 1380 15 fwd complex [cytoplasm]. r_1380_15_fwd_complex_formation, no gene assigned.
- KLMA_80005_folding [cell envelope] -> r 1380 15 rvs complex [cytoplasm]. r_1380_15_rvs_complex_formation, no gene assigned.
- KLMA_80005_folding [cell envelope] -> r 1381 15 fwd complex [cytoplasm]. r_1381_15_fwd_complex_formation, no gene assigned.
- KLMA_80005_folding [cell envelope] -> r 1381 15 rvs complex [cytoplasm]. r_1381_15_rvs_complex_formation, no gene assigned.
- KLMA_80005_folding [cell envelope] -> r 1382 18 fwd complex [cytoplasm]. r_1382_18_fwd_complex_formation, no gene assigned.
- KLMA_80005_folding [cell envelope] -> r 1382 18 rvs complex [cytoplasm]. r_1382_18_rvs_complex_formation, no gene assigned.
- KLMA_80005_folding [cell envelope] -> r 1390 17 fwd complex [cytoplasm]. r_1390_17_fwd_complex_formation, no gene assigned.
- KLMA_80005_folding [cell envelope] -> r 1390 17 rvs complex [cytoplasm]. r_1390_17_rvs_complex_formation, no gene assigned.
- KLMA_80005_folding [cell envelope] -> r 1398 17 fwd complex [cytoplasm]. r_1398_17_fwd_complex_formation, no gene assigned.
- KLMA_80005_folding [cell envelope] -> r 1398 17 rvs complex [cytoplasm]. r_1398_17_rvs_complex_formation, no gene assigned.
- KLMA_80005_folding [cell envelope] -> r 1562 17 fwd complex [cytoplasm]. r_1562_17_fwd_complex_formation, no gene assigned.
- KLMA_80005_folding [cell envelope] -> r 1562 17 rvs complex [cytoplasm]. r_1562_17_rvs_complex_formation, no gene assigned.
- KLMA_80005_folding [cell envelope] -> r 1568 17 fwd complex [cytoplasm]. r_1568_17_fwd_complex_formation, no gene assigned.
- KLMA_80005_folding [cell envelope] -> r 1568 17 rvs complex [cytoplasm]. r_1568_17_rvs_complex_formation, no gene assigned.
- KLMA_80005_folding [cell envelope] -> r 1569 17 fwd complex [cytoplasm]. r_1569_17_fwd_complex_formation, no gene assigned.
- KLMA_80005_folding [cell envelope] -> r 1569 17 rvs complex [cytoplasm]. r_1569_17_rvs_complex_formation, no gene assigned.
- KLMA_80005_folding [cell envelope] -> r 1585 17 fwd complex [cytoplasm]. r_1585_17_fwd_complex_formation, no gene assigned.
- KLMA_80005_folding [cell envelope] -> r 1585 17 rvs complex [cytoplasm]. r_1585_17_rvs_complex_formation, no gene assigned.
- KLMA_80005_folding [cell envelope] -> r 1586 17 fwd complex [cytoplasm]. r_1586_17_fwd_complex_formation, no gene assigned.
- KLMA_80005_folding [cell envelope] -> r 1586 17 rvs complex [cytoplasm]. r_1586_17_rvs_complex_formation, no gene assigned.
- KLMA_80005_folding [cell envelope] -> r 1588 17 fwd complex [cytoplasm]. r_1588_17_fwd_complex_formation, no gene assigned.
- KLMA_80005_folding [cell envelope] -> r 1588 17 rvs complex [cytoplasm]. r_1588_17_rvs_complex_formation, no gene assigned.
- 14 ATP [cytoplasm] + 14 H2O [cytoplasm] + KLMA 80006 translocate 3 [cytoplasm] -> 14 H+ [cytoplasm] + 14 ADP [cytoplasm] + 14 phosphate [cytoplasm] + KLMA_80006 [endoplasmic reticulum]. KLMA_80006_Post_translation_PSTA_sec_BIP_NEFS_complex, no gene assigned.
- 8 Ubiquitin for Transfer [cytoplasm] + KLMA_80006_misf_G5 [endoplasmic reticulum] -> 8 Ubiquitin [cytoplasm] + KLMA 80006 misf G6 [cytoplasm]. KLMA_80006_Survaliancecplx formation of misfoled protein_Yos9p_Hrd1p_Hrd3p, no gene assigned.
- H2O [cytoplasm] + GTP [cytoplasm] + KLMA 80006 mature[Golgi] [Golgi] -> H+ [cytoplasm] + phosphate [cytoplasm] + GDP [cytoplasm] + KLMA_80006_folding [cell envelope]. KLMA 80006 mature LDSV Arf1p Sec3p Sec5p Sec6p Sec8p Sec10p Sec15p Exo70p Exo84p Sec4p Chc1p Clc1p, no gene assigned.
- KLMA_80006_folding [cell envelope] -> r 1318 28 complex [cytoplasm]. r_1318_28_complex_formation, no gene assigned.
- KLMA_80006_folding [cell envelope] -> r 1319 28 fwd complex [cytoplasm]. r_1319_28_fwd_complex_formation, no gene assigned.
- KLMA_80006_folding [cell envelope] -> r 1319 28 rvs complex [cytoplasm]. r_1319_28_rvs_complex_formation, no gene assigned.
- KLMA_80006_folding [cell envelope] -> r 1327 28 complex [cytoplasm]. r_1327_28_complex_formation, no gene assigned.
- KLMA_80006_folding [cell envelope] -> r 1330 28 complex [cytoplasm]. r_1330_28_complex_formation, no gene assigned.
- KLMA_80006_folding [cell envelope] -> r 1332 23 complex [cytoplasm]. r_1332_23_complex_formation, no gene assigned.
- KLMA_80006_folding [cell envelope] -> r 1342 28 complex [cytoplasm]. r_1342_28_complex_formation, no gene assigned.
- KLMA_80006_folding [cell envelope] -> r 1345 22 complex [cytoplasm]. r_1345_22_complex_formation, no gene assigned.
- KLMA_80006_folding [cell envelope] -> r 1354 29 complex [cytoplasm]. r_1354_29_complex_formation, no gene assigned.
- KLMA_80006_folding [cell envelope] -> r 1356 27 complex [cytoplasm]. r_1356_27_complex_formation, no gene assigned.
- KLMA_80006_folding [cell envelope] -> r 1357 30 complex [cytoplasm]. r_1357_30_complex_formation, no gene assigned.
- KLMA_80006_folding [cell envelope] -> r 1361 29 complex [cytoplasm]. r_1361_29_complex_formation, no gene assigned.
- KLMA_80006_folding [cell envelope] -> r 1363 30 complex [cytoplasm]. r_1363_30_complex_formation, no gene assigned.
- KLMA_80006_folding [cell envelope] -> r 1364 28 complex [cytoplasm]. r_1364_28_complex_formation, no gene assigned.
- KLMA_80006_folding [cell envelope] -> r 1365 32 complex [cytoplasm]. r_1365_32_complex_formation, no gene assigned.
- KLMA_80006_folding [cell envelope] -> r 1367 30 complex [cytoplasm]. r_1367_30_complex_formation, no gene assigned.
- KLMA_80006_folding [cell envelope] -> r 1368 28 complex [cytoplasm]. r_1368_28_complex_formation, no gene assigned.
- KLMA_80006_folding [cell envelope] -> r 1369 29 complex [cytoplasm]. r_1369_29_complex_formation, no gene assigned.
- KLMA_80006_folding [cell envelope] -> r 1371 29 complex [cytoplasm]. r_1371_29_complex_formation, no gene assigned.
- KLMA_80006_folding [cell envelope] -> r 1373 29 complex [cytoplasm]. r_1373_29_complex_formation, no gene assigned.
- KLMA_80006_folding [cell envelope] -> r 1374 28 complex [cytoplasm]. r_1374_28_complex_formation, no gene assigned.
- KLMA_80006_folding [cell envelope] -> r 1375 29 complex [cytoplasm]. r_1375_29_complex_formation, no gene assigned.
- KLMA_80006_folding [cell envelope] -> r 1376 28 complex [cytoplasm]. r_1376_28_complex_formation, no gene assigned.
- KLMA_80006_folding [cell envelope] -> r 1377 30 complex [cytoplasm]. r_1377_30_complex_formation, no gene assigned.
- KLMA_80006_folding [cell envelope] -> r 1378 30 complex [cytoplasm]. r_1378_30_complex_formation, no gene assigned.
- KLMA_80006_folding [cell envelope] -> r 1379 29 complex [cytoplasm]. r_1379_29_complex_formation, no gene assigned.

Subsystem: Transport